Porphyrin metabolism - Streptomyces noursei NK660
KEGG pathway salu00860
Organism: Streptomyces noursei NK660 (Prokaryotes > Bacteria > Actinomycetota > Streptomyces)
Derived from the reference map by orthology, which does not show that the pathway is active here.
Class: Metabolism > Metabolism of cofactors and vitamins

Heme biosynthesis, plants and bacteria, glutamate => heme (module M00121, complete in this genome):
1. L-Glutamate => L-Glutamyl-tRNA(Glu). tRNA(Glu) + L-Glutamate + ATP <=> L-Glutamyl-tRNA(Glu) + Diphosphate + AMP (R05578, EC 6.1.1.17). Catalysed by glutamyl-tRNA synthetase: DC74_5679.
2. L-Glutamyl-tRNA(Glu) => (S)-4-Amino-5-oxopentanoate. L-Glutamyl-tRNA(Glu) + NADPH + H+ <=> (S)-4-Amino-5-oxopentanoate + tRNA(Glu) + NADP+ (R04109, EC 1.2.1.70). Catalysed by glutamyl-tRNA reductase: DC74_3965.
3. (S)-4-Amino-5-oxopentanoate => 5-Aminolevulinate. 5-Aminolevulinate <=> (S)-4-Amino-5-oxopentanoate (R02272, EC 5.4.3.8). Catalysed by glutamate-1-semialdehyde 2,1-aminomutase: DC74_1140, DC74_3941.
4. 5-Aminolevulinate => Porphobilinogen. 2 5-Aminolevulinate <=> Porphobilinogen + 2 H2O (R00036, EC 4.2.1.24). Catalysed by porphobilinogen synthase: DC74_3962.
5. Porphobilinogen => Hydroxymethylbilane. 4 Porphobilinogen + H2O <=> Hydroxymethylbilane + 4 Ammonia (R00084, EC 2.5.1.61). Catalysed by hydroxymethylbilane synthase: DC74_902, DC74_3964.
6. Hydroxymethylbilane => Uroporphyrinogen III. Hydroxymethylbilane <=> Uroporphyrinogen III + H2O (R03165, EC 4.2.1.75). Catalysed by uroporphyrinogen-III synthase: DC74_3396; uroporphyrinogen III methyltransferase / synthase: DC74_3963.
7. Uroporphyrinogen III => Coproporphyrinogen III. Uroporphyrinogen III <=> Coproporphyrinogen III + 4 CO2 (R03197, EC 4.1.1.37). Catalysed by uroporphyrinogen decarboxylase: DC74_6067.
8. Coproporphyrinogen III => Protoporphyrinogen IX. Coproporphyrinogen III + 2 S-Adenosyl-L-methionine <=> Protoporphyrinogen IX + 2 CO2 + 2 L-Methionine + 2 5'-Deoxyadenosine (R06895, EC 1.3.98.3). Catalysed by oxygen-independent coproporphyrinogen III oxidase: DC74_7888, DC74_6793.
9. Protoporphyrinogen IX => Protoporphyrin. Protoporphyrinogen IX + 3 Oxygen <=> Protoporphyrin + 3 Hydrogen peroxide (R03222, EC 1.3.3.4). Catalysed by protoporphyrinogen/coproporphyrinogen III oxidase: DC74_6072.
10. Protoporphyrin => Heme. Protoporphyrin + Fe2+ <=> Heme + 2 H+ (R00310, EC 4.98.1.1). Catalysed by protoporphyrin/coproporphyrin ferrochelatase: DC74_5930.

Cobalamin biosynthesis, cobyrinate a,c-diamide => cobalamin (module M00122, complete in this genome):
1. Cob(II)yrinate a,c diamide => Adenosyl cobyrinate a,c diamide. 2 ATP + 2 Cob(II)yrinate a,c diamide + [Reduced NADPH---hemoprotein reductase] <=> 2 Triphosphate + 2 Adenosyl cobyrinate a,c diamide + [Oxidized NADPH---hemoprotein reductase] (R12184, EC 2.5.1.17). Catalysed by cob(I)alamin adenosyltransferase: DC74_5520; cob(I)alamin adenosyltransferase: DC74_2357.
2. Adenosyl cobyrinate a,c diamide => Adenosyl cobyrinate hexaamide. Adenosyl cobyrinate a,c diamide + 4 L-Glutamine + 4 ATP + 4 H2O <=> Adenosyl cobyrinate hexaamide + 4 L-Glutamate + 4 Orthophosphate + 4 ADP (R05225, EC 6.3.5.10). Catalysed by adenosylcobyric acid synthase: DC74_2355.
3. Adenosyl cobyrinate hexaamide => Adenosyl cobinamide. ATP + Adenosyl cobyrinate hexaamide + (R)-1-Aminopropan-2-ol <=> ADP + Orthophosphate + Adenosyl cobinamide (R07302, EC 6.3.1.10). Catalysed by adenosylcobinamide-phosphate synthase: DC74_2354.
4. Adenosyl cobinamide => Adenosyl cobinamide phosphate. Adenosyl cobinamide + ATP <=> Adenosyl cobinamide phosphate + ADP (R05221, EC 2.7.1.156). Catalysed by adenosylcobinamide kinase / adenosylcobinamide-phosphate guanylyltransferase: DC74_2666. Alternatively: Adenosyl cobinamide + GTP <=> Adenosyl cobinamide phosphate + GDP (R06558, EC 2.7.1.156). Catalysed by adenosylcobinamide kinase / adenosylcobinamide-phosphate guanylyltransferase: DC74_2666.
Alternative to steps 3-4: Adenosyl cobyrinate hexaamide => Adenosyl cobinamide phosphate. Adenosyl cobyrinate hexaamide + D-1-Aminopropan-2-ol O-phosphate + ATP <=> Adenosyl cobinamide phosphate + ADP + Orthophosphate (R06529, EC 6.3.1.10). Catalysed by adenosylcobinamide-phosphate synthase: DC74_2354.
5. Adenosyl cobinamide phosphate => Adenosine-GDP-cobinamide. Adenosyl cobinamide phosphate + GTP <=> Adenosine-GDP-cobinamide + Diphosphate (R05222, EC 2.7.7.62). Catalysed by adenosylcobinamide kinase / adenosylcobinamide-phosphate guanylyltransferase: DC74_2666.
6. New starting compound: Dimethylbenzimidazole => N1-(5-Phospho-alpha-D-ribosyl)-5,6-dimethylbenzimidazole. Nicotinate D-ribonucleotide + Dimethylbenzimidazole <=> Nicotinate + N1-(5-Phospho-alpha-D-ribosyl)-5,6-dimethylbenzimidazole + H+ (R04148, EC 2.4.2.21). Catalysed by nicotinate-nucleotide--dimethylbenzimidazole phosphoribosyltransferase: DC74_2668.
7. N1-(5-Phospho-alpha-D-ribosyl)-5,6-dimethylbenzimidazole => alpha-Ribazole. N1-(5-Phospho-alpha-D-ribosyl)-5,6-dimethylbenzimidazole + H2O <=> alpha-Ribazole + Orthophosphate (R04594, EC 3.1.3.73). Catalysed by ribonuclease H / adenosylcobalamin/alpha-ribazole phosphatase: DC74_2777.
8. Adenosine-GDP-cobinamide + alpha-Ribazole => Cobamide coenzyme. Cobamide coenzyme + GMP <=> Adenosine-GDP-cobinamide + alpha-Ribazole (R05223, EC 2.7.8.26). Catalysed by adenosylcobinamide-GDP ribazoletransferase: DC74_2670.

Heme biosynthesis, bacteria, glutamyl-tRNA => coproporphyrin III => heme (module M00926, complete in this genome):
1. L-Glutamyl-tRNA(Glu) => (S)-4-Amino-5-oxopentanoate. Reaction R04109 (DC74_3965), as in step 2 of module M00121.
2. (S)-4-Amino-5-oxopentanoate => 5-Aminolevulinate. Reaction R02272 (DC74_1140, DC74_3941), as in step 3 of module M00121.
3. 5-Aminolevulinate => Porphobilinogen. Reaction R00036 (DC74_3962), as in step 4 of module M00121.
4. Porphobilinogen => Hydroxymethylbilane. Reaction R00084 (DC74_902, DC74_3964), as in step 5 of module M00121.
5. Hydroxymethylbilane => Uroporphyrinogen III. Reaction R03165 (DC74_3396, DC74_3963), as in step 6 of module M00121.
6. Uroporphyrinogen III => Coproporphyrinogen III. Reaction R03197 (DC74_6067), as in step 7 of module M00121.
7. Coproporphyrinogen III => Coproporphyrin III. Coproporphyrinogen III + 3 Oxygen <=> Coproporphyrin III + 3 Hydrogen peroxide (R04178, EC 1.3.3.15). Catalysed by protoporphyrinogen/coproporphyrinogen III oxidase: DC74_6072.
8. Coproporphyrin III => Fe-coproporphyrin III. Fe-coproporphyrin III + 2 H+ <=> Coproporphyrin III + Fe2+ (R11329, EC 4.99.1.9). Catalysed by protoporphyrin/coproporphyrin ferrochelatase: DC74_5930.
9. Fe-coproporphyrin III => Heme. Fe-coproporphyrin III + 2 Hydrogen peroxide <=> Heme + 2 CO2 + 4 H2O (R11522, EC 1.3.98.5). Catalysed by hydrogen peroxide-dependent heme synthase: DC74_6073.

Siroheme biosynthesis, glutamyl-tRNA => siroheme (module M00846, complete in this genome):
1. L-Glutamyl-tRNA(Glu) => (S)-4-Amino-5-oxopentanoate. Reaction R04109 (DC74_3965), as in step 2 of module M00121.
2. (S)-4-Amino-5-oxopentanoate => 5-Aminolevulinate. Reaction R02272 (DC74_1140, DC74_3941), as in step 3 of module M00121.
3. 5-Aminolevulinate => Porphobilinogen. Reaction R00036 (DC74_3962), as in step 4 of module M00121.
4. Porphobilinogen => Hydroxymethylbilane. Reaction R00084 (DC74_902, DC74_3964), as in step 5 of module M00121.
5. Hydroxymethylbilane => Uroporphyrinogen III. Reaction R03165 (DC74_3396, DC74_3963), as in step 6 of module M00121.
6. Uroporphyrinogen III => Precorrin 2. 2 S-Adenosyl-L-methionine + Uroporphyrinogen III <=> 2 S-Adenosyl-L-homocysteine + Precorrin 2 (R03194, EC 2.1.1.107). Catalysed by uroporphyrin-III C-methyltransferase / precorrin-2 dehydrogenase / sirohydrochlorin ferrochelatase: DC74_2005; uroporphyrinogen III methyltransferase / synthase: DC74_3963.
7. Precorrin 2 => Sirohydrochlorin. Precorrin 2 + NAD+ <=> Sirohydrochlorin + NADH + H+ (R03947, EC 1.3.1.76). Catalysed by uroporphyrin-III C-methyltransferase / precorrin-2 dehydrogenase / sirohydrochlorin ferrochelatase: DC74_2005.
8. Sirohydrochlorin => Siroheme. Siroheme + 2 H+ <=> Fe2+ + Sirohydrochlorin (R02864, EC 4.99.1.4). Catalysed by uroporphyrin-III C-methyltransferase / precorrin-2 dehydrogenase / sirohydrochlorin ferrochelatase: DC74_2005.

Cobalamin biosynthesis, anaerobic, uroporphyrinogen III => sirohydrochlorin => cobyrinate a,c-diamide (module M00924, partly present):
1. Uroporphyrinogen III => Precorrin 2. Reaction R03194 (DC74_2005, DC74_3963), as in step 6 of module M00846.
2. Precorrin 2 => Sirohydrochlorin. Reaction R03947 (DC74_2005), as in step 7 of module M00846.
3. Sirohydrochlorin => Cobalt-sirohydrochlorin. Sirohydrochlorin + Cobalt ion <=> Cobalt-sirohydrochlorin + 2 H+ (R05807, EC 4.99.1.3). Catalysed by sirohydrochlorin cobaltochelatase: DC74_2359.
4. Cobalt-sirohydrochlorin => Cobalt-factor III. Cobalt-sirohydrochlorin + S-Adenosyl-L-methionine <=> Cobalt-factor III + S-Adenosyl-L-homocysteine (R05808, EC 2.1.1.151). Catalysed by precorrin-2 C20-methyltransferase / precorrin-3B C17-methyltransferase: DC74_4105.
5. Cobalt-factor III => Cobalt-precorrin 4. Reaction R11580. No gene is listed for this step.
6. Cobalt-precorrin 4 => Cobalt-precorrin 5A. Cobalt-precorrin 4 + S-Adenosyl-L-methionine <=> Cobalt-precorrin 5A + S-Adenosyl-L-homocysteine (R05810, EC 2.1.1.271). Catalysed by precorrin-4/cobalt-precorrin-4 C11-methyltransferase: DC74_4109.
7. Cobalt-precorrin 5A => Cobalt-precorrin 5B. Reaction R07772. No gene is listed for this step.
8. Cobalt-precorrin 5B => Cobalt-precorrin 6. Cobalt-precorrin 5B + S-Adenosyl-L-methionine <=> Cobalt-precorrin 6 + S-Adenosyl-L-homocysteine (R07773, EC 2.1.1.195). Catalysed by cobalt-precorrin-5B (C1)-methyltransferase: DC74_4107.
9. Cobalt-precorrin 6 => Cobalt-dihydro-precorrin 6. Cobalt-precorrin 6 + NADH + H+ <=> Cobalt-dihydro-precorrin 6 + NAD+ (R05812, EC 1.3.1.106). Catalysed by precorrin-6A/cobalt-precorrin-6A reductase: DC74_4106.
10. Cobalt-dihydro-precorrin 6 => Cobalt-precorrin 7. Cobalt-dihydro-precorrin 6 + S-Adenosyl-L-methionine <=> Cobalt-precorrin 7 + S-Adenosyl-L-homocysteine + CO2 (R07774, EC 2.1.1.196). Catalysed by precorrin-6B C5,15-methyltransferase / cobalt-precorrin-6B C5,C15-methyltransferase: DC74_4110, DC74_2009.
11. Cobalt-precorrin 7 => Cobalt-precorrin 8. Cobalt-precorrin 7 + S-Adenosyl-L-methionine <=> Cobalt-precorrin 8 + S-Adenosyl-L-homocysteine (R07775, EC 2.1.1.289). Catalysed by precorrin-6B C5,15-methyltransferase / cobalt-precorrin-6B C5,C15-methyltransferase: DC74_4110, DC74_2009.
12. Cobalt-precorrin 8 <=> Cobyrinate (R05814, EC 5.4.99.60). Catalysed by precorrin-8X/cobalt-precorrin-8 methylmutase: DC74_4104.
13. Cobyrinate => Cob(II)yrinate a,c diamide. Cobyrinate + 2 L-Glutamine + 2 ATP + 2 H2O <=> Cob(II)yrinate a,c diamide + 2 L-Glutamate + 2 ADP + 2 Orthophosphate (R05815, EC 6.3.5.11). Catalysed by cobyrinic acid a,c-diamide synthase: DC74_2358.

Cobalamin biosynthesis, aerobic, uroporphyrinogen III => precorrin 2 => cobyrinate a,c-diamide (module M00925, partly present):
1. Uroporphyrinogen III => Precorrin 2. Reaction R03194 (DC74_2005, DC74_3963), as in step 6 of module M00846.
2. Precorrin 2 => Precorrin 3A. S-Adenosyl-L-methionine + Precorrin 2 <=> S-Adenosyl-L-homocysteine + Precorrin 3A + H+ (R03948, EC 2.1.1.130). Catalysed by precorrin-2 C20-methyltransferase / precorrin-3B C17-methyltransferase: DC74_4105.
3. Precorrin 3A => Precorrin 3B. Precorrin 3A + Oxygen + NADH + H+ <=> Precorrin 3B + NAD+ + H2O (R05217, EC 1.14.13.83). Catalysed by precorrin-3B synthase: DC74_4103.
4. Precorrin 3B => Precorrin 4. S-Adenosyl-L-methionine + Precorrin 3B <=> S-Adenosyl-L-homocysteine + Precorrin 4 (R05180, EC 2.1.1.131). Catalysed by precorrin-2 C20-methyltransferase / precorrin-3B C17-methyltransferase: DC74_4105.
5. Precorrin 4 => Precorrin 5. S-Adenosyl-L-methionine + Precorrin 4 <=> S-Adenosyl-L-homocysteine + Precorrin 5 (R05181, EC 2.1.1.133). Catalysed by precorrin-4/cobalt-precorrin-4 C11-methyltransferase: DC74_4109.
6. Precorrin 5 => Precorrin 6X. Reaction R05219. No gene is listed for this step.
7. Precorrin 6X => Precorrin 6Y. Precorrin 6Y + NADP+ <=> Precorrin 6X + NADPH + H+ (R05150, EC 1.3.1.54). Catalysed by precorrin-6A/cobalt-precorrin-6A reductase: DC74_4106.
8. Precorrin 6Y => Precorrin 8X. 2 S-Adenosyl-L-methionine + Precorrin 6Y <=> 2 S-Adenosyl-L-homocysteine + Precorrin 8X + CO2 (R05149, EC 2.1.1.132). Catalysed by precorrin-6B C5,15-methyltransferase / cobalt-precorrin-6B C5,C15-methyltransferase: DC74_4110, DC74_2009.
9. Precorrin 8X <=> Hydrogenobyrinate (R05177, EC 5.4.99.61). Catalysed by precorrin-8X/cobalt-precorrin-8 methylmutase: DC74_4104.
10. Hydrogenobyrinate => Hydrogenobyrinate a,c diamide. Hydrogenobyrinate + 2 L-Glutamine + 2 ATP + 2 H2O <=> Hydrogenobyrinate a,c diamide + 2 Orthophosphate + 2 L-Glutamate + 2 ADP (R05224, EC 6.3.5.9). Catalysed by cobyrinic acid a,c-diamide synthase: DC74_2358.
11. Hydrogenobyrinate a,c diamide => Cob(II)yrinate a,c diamide. Hydrogenobyrinate a,c diamide + Cobalt ion + ATP + H2O <=> Cob(II)yrinate a,c diamide + Orthophosphate + ADP + H+ (R05227, EC 6.6.1.2). Catalysed by cobaltochelatase CobN: DC74_4102.

Further reactions:
Cob(I)yrinate a,c diamide => Adenosyl cobyrinate a,c diamide. Cob(I)yrinate a,c diamide + ATP <=> Adenosyl cobyrinate a,c diamide + Triphosphate (R05220, EC 2.5.1.17). Catalysed by cob(I)alamin adenosyltransferase: DC74_5520; cob(I)alamin adenosyltransferase: DC74_2357.
Uroporphyrinogen I => Coproporphyrinogen I. Uroporphyrinogen I <=> Coproporphyrinogen I + 4 CO2 (R04972, EC 4.1.1.37). Catalysed by uroporphyrinogen decarboxylase: DC74_6067.
Protoporphyrin => Magnesium protoporphyrin. ATP + Protoporphyrin + Magnesium cation + H2O <=> ADP + Orthophosphate + Magnesium protoporphyrin + 2 H+ (R03877, EC 6.6.1.1). Catalysed by magnesium chelatase subunit D: DC74_2356.
Fe2+ => Fe3+. Oxygen + 4 Fe2+ + 4 H+ <=> 4 Fe3+ + 2 H2O (R00078, EC 1.16.3.1). Catalysed by bacterioferritin: DC74_2598; multicopper oxidase: DC74_1096, DC74_7761, DC74_2727.
Biliverdin => Bilirubin. Bilirubin + Oxidised coenzyme F420-(gamma-Glu)n <=> Biliverdin + Reduced coenzyme F420-(gamma-Glu)n (R12481, EC 1.3.98.-). Catalysed by F420H(2)-dependent biliverdin reductase: DC74_1763.
Heme => Heme O. Heme + H2O + trans,trans-Farnesyl diphosphate <=> Heme O + Diphosphate (R07411, EC 2.5.1.141). Catalysed by heme o synthase: DC74_2408.
Heme O => Heme A. Heme O + H2O + 2 Acceptor <=> Heme A + 2 Reduced acceptor (R07412, EC 1.17.99.9). Catalysed by heme a synthase: DC74_2404.
Heme => Biliverdin + Fe2+. Heme + 6 Reduced ferredoxin + 3 Oxygen + 6 H+ <=> Biliverdin + Fe2+ + CO + 6 Oxidized ferredoxin + 3 H2O (R11579, EC 1.14.15.20). Catalysed by heme oxygenase (biliverdin-producing, ferredoxin): DC74_2749.
Cob(I)alamin => Cobamide coenzyme. ATP + Cob(I)alamin <=> Triphosphate + Cobamide coenzyme (R01492, EC 2.5.1.17). Catalysed by cob(I)alamin adenosyltransferase: DC74_5520; cob(I)alamin adenosyltransferase: DC74_2357.
Cobinamide => Adenosyl cobinamide. ATP + Cobinamide <=> Triphosphate + Adenosyl cobinamide (R07268, EC 2.5.1.17). Catalysed by cob(I)alamin adenosyltransferase: DC74_5520; cob(I)alamin adenosyltransferase: DC74_2357.

Modules complete in this genome:
Heme biosynthesis, plants and bacteria, glutamate => heme (M00121)
Cobalamin biosynthesis, cobyrinate a,c-diamide => cobalamin (M00122)
Siroheme biosynthesis, glutamyl-tRNA => siroheme (M00846)
Heme biosynthesis, bacteria, glutamyl-tRNA => coproporphyrin III => heme (M00926)
